Pathway: Porphyrin metabolism - Bacteroides thetaiotaomicron 7330
KEGG pathway btho00860
Organism: Bacteroides thetaiotaomicron 7330 (Prokaryotes > Bacteria > Bacteroidota > Bacteroides)
Genes are placed on KEGG's reference pathway by orthology. The organism may not use every step.
Class: Metabolism > Metabolism of cofactors and vitamins

Porphyrins are a group of chemical compounds with the backbone ring structure consisting of four linked pyrrole units. Metal complexes of porphyrins, as well as those of corrinoids with the one-carbon shorter ring structure, play important biological roles. They include iron-containing heme, magnesium-containing chlorophyll, nickel-containing coenzyme F430 and cobalt-containing cobamide (such as vitamin B12 coenzyme) as shown in this map.

## Reactions
  Hydrogenobyrinate a,c diamide => Cob(II)yrinate a,c diamide. Hydrogenobyrinate a,c diamide + Cobalt ion + ATP + H2O <=> Cob(II)yrinate a,c diamide + Orthophosphate + ADP + H+ (R05227, EC 6.6.1.2). Catalysed by cobaltochelatase CobN: cobN (Btheta7330_01992).
  L-Glutamate => L-Glutamyl-tRNA(Glu). tRNA(Glu) + L-Glutamate + ATP <=> L-Glutamyl-tRNA(Glu) + Diphosphate + AMP (R05578, EC 6.1.1.17). Catalysed by glutamyl-tRNA synthetase: gltX (Btheta7330_00330).
  Hydroxymethylbilane => Uroporphyrinogen III. Hydroxymethylbilane <=> Uroporphyrinogen III + H2O (R03165, EC 4.2.1.75). Catalysed by uroporphyrinogen-III synthase: Btheta7330_05079.
  Uroporphyrinogen III => Coproporphyrinogen III. Uroporphyrinogen III <=> Coproporphyrinogen III + 4 CO2 (R03197, EC 4.1.1.37). Catalysed by uroporphyrinogen decarboxylase: hemE (Btheta7330_03035).
  Cob(II)yrinate a,c diamide => Adenosyl cobyrinate a,c diamide. 2 ATP + 2 Cob(II)yrinate a,c diamide + [Reduced NADPH---hemoprotein reductase] <=> 2 Triphosphate + 2 Adenosyl cobyrinate a,c diamide + [Oxidized NADPH---hemoprotein reductase] (R12184, EC 2.5.1.17). Catalysed by cob(I)alamin adenosyltransferase: yvqK (Btheta7330_00318); cob(I)alamin adenosyltransferase: btuR (Btheta7330_04032).
  Cob(I)yrinate a,c diamide => Adenosyl cobyrinate a,c diamide. Cob(I)yrinate a,c diamide + ATP <=> Adenosyl cobyrinate a,c diamide + Triphosphate (R05220, EC 2.5.1.17). Catalysed by cob(I)alamin adenosyltransferase: yvqK; cob(I)alamin adenosyltransferase: btuR.
  Uroporphyrinogen I => Coproporphyrinogen I. Uroporphyrinogen I <=> Coproporphyrinogen I + 4 CO2 (R04972, EC 4.1.1.37). Catalysed by uroporphyrinogen decarboxylase: hemE.
  Fe2+ => Fe3+. Oxygen + 4 Fe2+ + 4 H+ <=> 4 Fe3+ + 2 H2O (R00078, EC 1.16.3.1). Catalysed by bacterioferritin: Btheta7330_04465.
  Cob(I)alamin => Cobamide coenzyme. ATP + Cob(I)alamin <=> Triphosphate + Cobamide coenzyme (R01492, EC 2.5.1.17). Catalysed by cob(I)alamin adenosyltransferase: yvqK; cob(I)alamin adenosyltransferase: btuR.
  Cobinamide => Adenosyl cobinamide. ATP + Cobinamide <=> Triphosphate + Adenosyl cobinamide (R07268, EC 2.5.1.17). Catalysed by cob(I)alamin adenosyltransferase: yvqK; cob(I)alamin adenosyltransferase: btuR.
